GCF_009876385.1 (pascalaldo/bigg_models_data): Glycine and Serine Metabolism
Organism: an organism or community that the file does not name
10 reactions and 17 genes.
The model file names no subsystems; reactions are grouped by the subsystem or pathway that their identifiers have in BiGG, VMH, KEGG or MetaCyc, so a group may be only a fragment of its pathway.

1. Alanine glyoxylate aminotransferase  irreversible (AGTi), EC 2.6.1.44
   L-Alanine + Glyoxylate <-> Glycine + Pyruvate  (cytosol)
   Genes: CLOINNGCF_009876385_20425

2. Glycine hydroxymethyltransferase, reversible (GHMT2r), EC 2.1.2.1
   L-Serine + 5,6,7,8-Tetrahydrofolate <-> Glycine + H2O + 5,10-Methylenetetrahydrofolate  (cytosol)
   Genes: CLOINNGCF_009876385_10645

3. D-serine dehydrogenase (DSERDHr)
   NADP+ + D-Serine <-> 2-Aminomalonate semialdehyde + H+ + NADPH  (cytosol)
   Genes: CLOINNGCF_009876385_15890

4. L-serine dehydrogenase (LSERDHr), EC 1.1.1.276
   NADP+ + L-Serine <-> 2-Aminomalonate semialdehyde + H+ + NADPH  (cytosol)
   Genes: CLOINNGCF_009876385_15890

5. Glycerate kinase (GLYCK2), EC 2.7.1.165, 2.7.1.31
   ATP + (R)-Glycerate -> D-Glycerate 2-phosphate + ADP + H+  (cytosol)
   Genes: CLOINNGCF_009876385_03125

6. Homoserine dehydrogenase  NADH   irreversible (HSDxi), EC 1.1.1.3
   L-Aspartate 4-semialdehyde + H+ + NADH -> L-Homoserine + NAD+  (cytosol)
   Genes: CLOINNGCF_009876385_11200

7. Phosphoglycerate dehydrogenase (PGCD), EC 1.1.1.95
   3-Phospho-D-glycerate + NAD+ -> 3-Phosphohydroxypyruvate + H+ + NADH  (cytosol)
   Genes: CLOINNGCF_009876385_02395 or CLOINNGCF_009876385_04095 or CLOINNGCF_009876385_08010 or CLOINNGCF_009876385_17740 or CLOINNGCF_009876385_20875 or CLOINNGCF_009876385_22005 or (CLOINNGCF_009876385_08010 and CLOINNGCF_009876385_08340)

8. Phosphoserine transaminase (PSERT), EC 2.6.1.52
   3-Phosphohydroxypyruvate + L-Glutamate -> 2-Oxoglutarate + O-Phospho-L-serine  (cytosol)
   Genes: CLOINNGCF_009876385_22010

9. Phosphoserine phosphatase (L-serine) (PSP_L), EC 3.1.3.3
   H2O + O-Phospho-L-serine -> Phosphate + L-Serine  (cytosol)
   Genes: CLOINNGCF_009876385_04580

10. L-serine deaminase (SERD_L), EC 4.3.1.15, 4.3.1.17, 4.3.1.19
   L-Serine -> Ammonium + Pyruvate  (cytosol)
   Genes: CLOINNGCF_009876385_01050 or CLOINNGCF_009876385_16555 or CLOINNGCF_009876385_20270